One subsystem of NP_bin_67_pep (JianfengLiu1/Biohydrogen_GEMs_iMeta), a genome-scale metabolic model of an organism or community that the file does not name: 15 reactions and 7 genes.
The model file names no subsystems; reactions are grouped by the subsystem or pathway that their identifiers have in BiGG, VMH, KEGG or MetaCyc, so a group may be only a fragment of its pathway.

1. Homoserine O trans acetylase, EC 2.3.1.31
   Acetyl-CoA + L-Homoserine => O Acetyl L homoserine + Coenzyme A  (cytosol)
   Genes: NP_bin_67_GM000562 or NP_bin_67_GM001787

2. O acetylhomoserine  thiol  lyase, EC 2.5.1.49
   O Acetyl L homoserine + Hydrogen sulfide => Acetate + H+ + L-Homocysteine  (cytosol)
   Genes: NP_bin_67_GM001787

3. HCYSS2
   Acetate + H+ + L-Homocysteine + Sulfite + Oxidized thioredoxin => O Acetyl L homoserine + Reduced thioredoxin + Thiosulfate  (cytosol)

4. L-methionine-S-oxide reductase, EC 1.8.4.13, 1.8.4.14
   L-Methionine Sulfoxide + Reduced thioredoxin => H2O + L-Methionine + Oxidized thioredoxin  (cytosol)
   Genes: NP_bin_67_GM000355

5. Methionine adenosyltransferase, EC 2.5.1.6
   ATP + H2O + L-Methionine => S-Adenosyl-L-methionine + Phosphate + Diphosphate  (cytosol)
   Genes: NP_bin_67_GM001176

6. Homocysteine S-methyltransferase, EC 2.1.1.10
   S-Adenosyl-L-methionine + L-Homocysteine => S-Adenosyl-L-homocysteine + H+ + L-Methionine  (cytosol)
   Genes: NP_bin_67_GM000231 or NP_bin_67_GM001600

7. Adenosylhomocysteinase, EC 3.3.1.1
   S-Adenosyl-L-homocysteine + H2O <=> Adenosine + L-Homocysteine  (cytosol)

8. Methionine synthase, EC 2.1.1.13
   5-Methyltetrahydrofolate + L-Homocysteine => H+ + L-Methionine + 5,6,7,8-Tetrahydrofolate  (cytosol)
   Genes: NP_bin_67_GM001600

9. Methionine oxidation (spontaneous)
   Hydrogen peroxide + L-Methionine => H2O + L-Methionine Sulfoxide  (cytosol)
   Genes: none (spontaneous)

10. Methionine oxidation 2 (spontaneous)
   Hydrogen peroxide + L-Methionine => H2O + L-methionine-R-sulfoxide  (cytosol)
   Genes: none (spontaneous)

11. L-methionine-R-sulfoxide reductase, EC 1.8.4.14
   L-methionine-R-sulfoxide + Reduced thioredoxin => H2O + L-Methionine + Oxidized thioredoxin  (cytosol)
   Genes: NP_bin_67_GM000355

12. MS_1
   L-Homocysteine + 5 Methyltetrahydropteroyltri L glutamate C25H36N8O12 <=> Tetrahydropteroyltri L glutamate C24H34N8O12 + L-Methionine  (cytosol)
   Genes: NP_bin_67_GM001310

13. O-succinylhomoserine lyase (H2S), EC 2.5.1.-, 2.5.1.48
   Hydrogen sulfide + O-Succinyl-L-homoserine <=> H+ + L-Homocysteine + Succinate  (cytosol)
   Genes: NP_bin_67_GM001787

14. Homoserine O-succinyltransferase, EC 2.3.1.46
   L-Homoserine + Succinyl-CoA => Coenzyme A + O-Succinyl-L-homoserine  (cytosol)
   Genes: NP_bin_67_GM000562

15. O succinylhomoserine lyase  elimination   reversible, EC 2.5.1.48, 4.2.99.9
   H2O + O-Succinyl-L-homoserine => 2-Oxobutanoate + H+ + Ammonium + Succinate  (cytosol)

Genes: NP_bin_67_GM001787, NP_bin_67_GM000231, NP_bin_67_GM001600, NP_bin_67_GM000562, NP_bin_67_GM001176, NP_bin_67_GM000355, NP_bin_67_GM001310

Subsystem: Methionine Metabolism